Lysine degradation in Cupriavidus gilardii
Subsystem of 82541.19 (emmamglass/ProbioticsAndWomensHealth), a genome-scale metabolic model of Cupriavidus gilardii. It holds 6 reactions and 10 genes.
The model file names no subsystems; reactions are grouped by the subsystem or pathway that their identifiers have in BiGG, VMH, KEGG or MetaCyc, so a group may be only a fragment of its pathway.
The model names genes by KEGG entries, such as cgd:CR3_4372. These are probably homologs, not this organism's own genes.

reaction | equation | compartment | EC | gene rule | PMID
D-Lysine:2-oxocarboxylate aminotransferase | D-Lysine + 2-Oxo acid ⇌ 2-Oxo-6-aminocaproate + D-Amino acid | cytosol | 2.6.1.21 | cgd:CR3_4372 | -
L-lysine 6-monooxygenase (NADPH) | L-Lysine + NADPH + O2 → N6-Hydroxy-L-lysine + H2O + NADP | cytosol | 1.14.13.59 | pmw:B2K_40340 | -
Acetyl-CoA:N6-hydroxy-L-lysine 6-acetyltransferase | Acetyl-CoA + N6-Hydroxy-L-lysine → N6-Acetyl-N6-hydroxylysine + CoA | cytosol | 2.3.1.102 | cgd:CR3_3310 | -
glutarate-semialdehyde:NAD+ oxidoreductase | 5-Oxopentanoate + H2O + NAD ⇌ Glutarate + NADH + 2 H+ | cytosol | 1.2.1.20 | cgd:CR3_0540 or cgd:CR3_3150 or lne:FZC33_06425 or cgd:CR3_3596 or shz:shn_24475 or cgd:CR3_3230 | -
L-Pipecolate:NAD+ 2-oxidoreductase | L-Pipecolate + NAD ⇌ delta1-Piperideine-2-carboxylate + NADH + H+ | cytosol | 1.5.1.1, 1.5.1.21 | cgd:CR3_2832 | -
L-Pipecolate:NADP+ 2-oxidoreductase | NADP + L-Pipecolate ⇌ NADPH + H+ + delta1-Piperideine-2-carboxylate | cytosol | 1.5.1.1, 1.5.1.21 | cgd:CR3_2832 | -

Genes: cgd:CR3_4372, pmw:B2K_40340, cgd:CR3_0540, cgd:CR3_3150, lne:FZC33_06425, cgd:CR3_3596, shz:shn_24475, cgd:CR3_3230, cgd:CR3_3310, cgd:CR3_2832